Biosynthesis of nucleotide sugars - Thermodesulfovibrio yellowstonii
KEGG pathway tye01250
Organism: Thermodesulfovibrio yellowstonii (Prokaryotes > Bacteria > Nitrospirota > Thermodesulfovibrio)
The steps and any description are KEGG's general ones. This genome's genes are matched to them by orthology.
Class: Pathway map

UDP-MurNAc biosynthesis, Fru-6P => UDP-MurNAc (module M00995, complete in this genome):
(1) D-Fructose 6-phosphate => D-Glucosamine 6-phosphate. L-Glutamine + D-Fructose 6-phosphate <=> L-Glutamate + D-Glucosamine 6-phosphate (R00768, EC 2.6.1.16). Catalysed by glutamine---fructose-6-phosphate transaminase (isomerizing): glmS (THEYE_A1871).
(2) D-Glucosamine 6-phosphate => alpha-D-Glucosamine 1-phosphate. alpha-D-Glucosamine 1-phosphate <=> D-Glucosamine 6-phosphate (R02060, EC 5.4.2.10). Catalysed by phosphoglucosamine mutase: glmM (THEYE_A0046).
(3) alpha-D-Glucosamine 1-phosphate => N-Acetyl-alpha-D-glucosamine 1-phosphate. Acetyl-CoA + alpha-D-Glucosamine 1-phosphate <=> CoA + N-Acetyl-alpha-D-glucosamine 1-phosphate (R05332, EC 2.3.1.157). Catalysed by bifunctional UDP-N-acetylglucosamine pyrophosphorylase / glucosamine-1-phosphate N-acetyltransferase: glmU (THEYE_A1870).
(4) N-Acetyl-alpha-D-glucosamine 1-phosphate => UDP-N-acetyl-alpha-D-glucosamine. UTP + N-Acetyl-alpha-D-glucosamine 1-phosphate <=> Diphosphate + UDP-N-acetyl-alpha-D-glucosamine (R00416, EC 2.7.7.23). Catalysed by bifunctional UDP-N-acetylglucosamine pyrophosphorylase / glucosamine-1-phosphate N-acetyltransferase: glmU.
(5) UDP-N-acetyl-alpha-D-glucosamine => UDP-N-acetyl-3-(1-carboxyvinyl)-D-glucosamine. Phosphoenolpyruvate + UDP-N-acetyl-alpha-D-glucosamine <=> UDP-N-acetyl-3-(1-carboxyvinyl)-D-glucosamine + Orthophosphate (R00660, EC 2.5.1.7). Catalysed by UDP-N-acetylglucosamine 1-carboxyvinyltransferase: murA (THEYE_A1008).
(6) UDP-N-acetyl-3-(1-carboxyvinyl)-D-glucosamine => UDP-N-acetylmuramate. UDP-N-acetylmuramate + NAD+ <=> UDP-N-acetyl-3-(1-carboxyvinyl)-D-glucosamine + NADH + H+ (R03191, EC 1.3.1.98). Catalysed by UDP-N-acetylmuramate dehydrogenase: murB (THEYE_A1320). Alternatively: UDP-N-acetylmuramate + NADP+ <=> UDP-N-acetyl-3-(1-carboxyvinyl)-D-glucosamine + NADPH + H+ (R03192, EC 1.3.1.98). Catalysed by UDP-N-acetylmuramate dehydrogenase: murB.

CMP-KDO biosynthesis, ribulose-5P => CMP-KDO (module M00063, complete in this genome):
(1) D-Ribulose 5-phosphate => D-Arabinose 5-phosphate. D-Arabinose 5-phosphate <=> D-Ribulose 5-phosphate (R01530, EC 5.3.1.13). Catalysed by arabinose-5-phosphate isomerase: THEYE_A1953.
(2) D-Arabinose 5-phosphate => 3-Deoxy-D-manno-octulosonate 8-phosphate. 3-Deoxy-D-manno-octulosonate 8-phosphate + Orthophosphate <=> Phosphoenolpyruvate + D-Arabinose 5-phosphate + H2O (R03254, EC 2.5.1.55). Catalysed by 2-dehydro-3-deoxyphosphooctonate aldolase (KDO 8-P synthase): kdsA (THEYE_A1729).
(3) 3-Deoxy-D-manno-octulosonate 8-phosphate => 3-Deoxy-D-manno-octulosonate. 3-Deoxy-D-manno-octulosonate 8-phosphate + H2O <=> 3-Deoxy-D-manno-octulosonate + Orthophosphate (R03350, EC 3.1.3.45). Catalysed by 3-deoxy-D-manno-octulosonate 8-phosphate phosphatase (KDO 8-P phosphatase): THEYE_A0223.
(4) 3-Deoxy-D-manno-octulosonate => CMP-3-deoxy-D-manno-octulosonate. CTP + 3-Deoxy-D-manno-octulosonate <=> Diphosphate + CMP-3-deoxy-D-manno-octulosonate (R03351, EC 2.7.7.38). Catalysed by 3-deoxy-manno-octulosonate cytidylyltransferase (CMP-KDO synthetase): kdsB (THEYE_A0011).

UDP-Glc biosynthesis, Glc => UDP-Glc (module M00549, complete in this genome):
(1) alpha-D-Glucose => alpha-D-Glucose 6-phosphate. ATP + alpha-D-Glucose <=> ADP + alpha-D-Glucose 6-phosphate (R01786, EC 2.7.1.2). Catalysed by glucokinase: THEYE_A0100.
(2) alpha-D-Glucose 6-phosphate => D-Glucose 1-phosphate. D-Glucose 1-phosphate <=> alpha-D-Glucose 6-phosphate (R00959, EC 5.4.2.2). Catalysed by phosphomannomutase / phosphoglucomutase: THEYE_A0095.
(3) D-Glucose 1-phosphate => UDP-glucose. UTP + D-Glucose 1-phosphate <=> Diphosphate + UDP-glucose (R00289, EC 2.7.7.9). Catalysed by UTP--glucose-1-phosphate uridylyltransferase: galU (THEYE_A0860).

GDP-Man biosynthesis, Fru-6P => GDP-Man (module M01000, complete in this genome):
(1) D-Fructose 6-phosphate <=> D-Mannose 6-phosphate. D-Mannose 6-phosphate <=> D-Fructose 6-phosphate (R00772, EC 5.3.1.8). Catalysed by mannose-1-phosphate guanylyltransferase / mannose-6-phosphate isomerase: THEYE_A0096.
(2) D-Mannose 6-phosphate <=> D-Mannose 1-phosphate (R01818, EC 5.4.2.8). Catalysed by phosphomannomutase: THEYE_A1752; phosphomannomutase / phosphoglucomutase: THEYE_A0095.
(3) D-Mannose 1-phosphate => GDP-mannose. GTP + D-Mannose 1-phosphate <=> Diphosphate + GDP-mannose (R00885, EC 2.7.7.13). Catalysed by mannose-1-phosphate guanylyltransferase / mannose-6-phosphate isomerase: THEYE_A0096.

GDP-L-Fuc biosynthesis, GDP-Man => GDP-L-Fuc (module M01016, complete in this genome):
(1) GDP-mannose => GDP-4-dehydro-6-deoxy-D-mannose. GDP-mannose <=> GDP-4-dehydro-6-deoxy-D-mannose + H2O (R00888, EC 4.2.1.47). Catalysed by GDPmannose 4,6-dehydratase: gmd (THEYE_A0469).
(2) GDP-4-dehydro-6-deoxy-D-mannose => GDP-L-fucose. GDP-L-fucose + NADP+ <=> GDP-4-dehydro-6-deoxy-D-mannose + NADPH + H+ (R05692, EC 1.1.1.271). Catalysed by GDP-L-fucose synthase: THEYE_A0471.

UDP-GlcA/GalA biosynthesis, UDP-Glc => UDP-GlcA => UDP-GalA (module M00999, complete in this genome):
(1) UDP-glucose => UDP-glucuronate. UDP-glucose + H2O + 2 NAD+ <=> UDP-glucuronate + 2 NADH + 2 H+ (R00286, EC 1.1.1.22). Catalysed by UDPglucose 6-dehydrogenase: THEYE_A0998.
(2) UDP-glucuronate <=> UDP-D-galacturonate (R01385, EC 5.1.3.6). Catalysed by UDP-glucuronate 4-epimerase: THEYE_A1375.

ADP-LDmanHep biosynthesis, sedoheptulose-7P => ADP-LDmanHep (module M00064, partly present):
(1) Sedoheptulose 7-phosphate <=> D-glycero-beta-D-manno-Heptose 7-phosphate (R05645, EC 5.3.1.28). Catalysed by D-sedoheptulose 7-phosphate isomerase: gmhA (THEYE_A0660).
(2) D-glycero-beta-D-manno-Heptose 7-phosphate => D-glycero-beta-D-manno-Heptose 1,7-bisphosphate. ATP + D-glycero-beta-D-manno-Heptose 7-phosphate <=> ADP + D-glycero-beta-D-manno-Heptose 1,7-bisphosphate (R05646, EC 2.7.1.167). Catalysed by D-glycero-beta-D-manno-heptose-7-phosphate kinase: rfaE (THEYE_A1795).
(3) D-glycero-beta-D-manno-Heptose 1,7-bisphosphate => D-glycero-beta-D-manno-Heptose 1-phosphate. Reaction R05647. No gene is listed for this step.
(4) D-glycero-beta-D-manno-Heptose 1-phosphate => ADP-D-glycero-beta-D-manno-heptose. Reaction R05644. No gene is listed for this step.
(5) ADP-D-glycero-beta-D-manno-heptose <=> ADP-L-glycero-beta-D-manno-heptose (R05176, EC 5.1.3.20). Catalysed by ADP-L-glycero-D-manno-heptose 6-epimerase: rfaD (THEYE_A0199).

CDP-Tyv biosynthesis, Glc-1P => CDP-Par => CDP-Tyv (module M01029, partly present):
(1) D-Glucose 1-phosphate => CDP-glucose. CTP + D-Glucose 1-phosphate <=> Diphosphate + CDP-glucose (R00956, EC 2.7.7.33). Catalysed by glucose-1-phosphate cytidylyltransferase: rfbF (THEYE_A1515).
(2) CDP-glucose => CDP-4-dehydro-6-deoxy-D-glucose. CDP-glucose <=> CDP-4-dehydro-6-deoxy-D-glucose + H2O (R02426, EC 4.2.1.45). Catalysed by CDP-glucose 4,6-dehydratase: THEYE_A1516.
(3) CDP-4-dehydro-6-deoxy-D-glucose => CDP-4-dehydro-3,6-dideoxy-D-glucose. Reaction R03391 or R03392. No gene is listed for this step.
(4) CDP-4-dehydro-3,6-dideoxy-D-glucose => CDP-3,6-dideoxy-D-glucose. Reaction R04265. No gene is listed for this step.
(5) CDP-3,6-dideoxy-D-glucose <=> CDP-3,6-dideoxy-D-mannose (R04266, EC 5.1.3.10). Catalysed by CDP-paratose 2-epimerase: THEYE_A0473, THEYE_A0474.

UDP-GalNAcA biosynthesis, UDP-GlcNAc => UDP-GalNAcA (module M01036, partly present):
(1) UDP-N-acetyl-alpha-D-glucosamine => UDP-N-acetyl-2-amino-2-deoxy-D-glucuronate. UDP-N-acetyl-alpha-D-glucosamine + 2 NAD+ + H2O <=> UDP-N-acetyl-2-amino-2-deoxy-D-glucuronate + 2 NADH + 2 H+ (R00421, EC 1.1.1.136). Catalysed by UDP-N-acetyl-D-glucosamine/UDP-N-acetyl-D-galactosamine dehydrogenase: THEYE_A0424.
(2) UDP-N-acetyl-2-amino-2-deoxy-D-glucuronate <=> UDP-N-acetyl-D-galactosaminuronic acid. Reaction R08706. No gene is listed for this step.
(3) From the substrate of step 1: UDP-N-acetyl-alpha-D-glucosamine <=> UDP-N-acetyl-D-galactosamine. Reaction R00418. No gene is listed for this step.
(4) UDP-N-acetyl-D-galactosamine => UDP-N-acetyl-D-galactosaminuronic acid. UDP-N-acetyl-D-galactosamine + 2 NAD+ + H2O <=> UDP-N-acetyl-D-galactosaminuronic acid + 2 NADH + 2 H+ (R06894, EC 1.1.1.-). Catalysed by UDP-N-acetyl-D-glucosamine/UDP-N-acetyl-D-galactosamine dehydrogenase: THEYE_A0424.

Further reactions:
- dTDP-glucose => dTDP-4-oxo-6-deoxy-D-glucose. dTDP-glucose <=> dTDP-4-oxo-6-deoxy-D-glucose + H2O (R06513, EC 4.2.1.46). Catalysed by dTDP-glucose 4,6-dehydratase: THEYE_A1272.
- Sedoheptulose 7-phosphate <=> D-glycero-alpha-D-manno-Heptose 7-phosphate (R09769, EC 5.3.1.28). Catalysed by D-sedoheptulose 7-phosphate isomerase: gmhA.
- UDP-glucuronate => UDP-D-xylose. UDP-glucuronate <=> UDP-D-xylose + CO2 (R01384, EC 4.1.1.35). Catalysed by UDP-glucuronate decarboxylase: THEYE_A0472.
- UDP-N,N'-diacetylbacillosamine => 2,4-Diacetamido-2,4,6-trideoxy-D-mannopyranose. UDP-N,N'-diacetylbacillosamine + H2O <=> UDP + 2,4-Diacetamido-2,4,6-trideoxy-D-mannopyranose (R10187, EC 3.2.1.184). Catalysed by GDP/UDP-N,N'-diacetylbacillosamine 2-epimerase (hydrolysing): THEYE_A0480.
- alpha-D-Galactose 1-phosphate => UDP-alpha-D-galactose. UDP-glucose + alpha-D-Galactose 1-phosphate <=> D-Glucose 1-phosphate + UDP-alpha-D-galactose (R00955, EC 2.7.7.12). Catalysed by UDPglucose--hexose-1-phosphate uridylyltransferase: THEYE_A0028, galT (THEYE_A1493).
- UDP-N-acetyl-alpha-D-glucosamine <=> UDP-N-acetyl-D-mannosamine (R00420, EC 5.1.3.14). Catalysed by UDP-N-acetylglucosamine 2-epimerase (non-hydrolysing): THEYE_A0499.
- UDP-glucose <=> UDP-alpha-D-galactose (R00291, EC 5.1.3.2). Catalysed by UDP-glucose 4-epimerase: galE (THEYE_A0468).
- D-Glucose 1-phosphate => ADP-glucose. ATP + D-Glucose 1-phosphate <=> Diphosphate + ADP-glucose (R00948, EC 2.7.7.27). Catalysed by glucose-1-phosphate adenylyltransferase: THEYE_A0372.
- alpha-D-Glucose 6-phosphate <=> D-Fructose 6-phosphate (R13199, EC 5.3.1.9). Catalysed by glucose-6-phosphate isomerase: pgi (THEYE_A0152).

Modules complete in this genome:
- CMP-KDO biosynthesis, ribulose-5P => CMP-KDO (M00063)
- UDP-Glc biosynthesis, Glc => UDP-Glc (M00549)
- UDP-GlcNAc biosynthesis, prokaryotes, Fru-6P => UDP-GlcNAc (M00909)
- UDP-MurNAc biosynthesis, Fru-6P => UDP-MurNAc (M00995)
- GDP-L-Fuc biosynthesis, GDP-Man => GDP-L-Fuc (M01016)
- UDP-GlcA/GalA biosynthesis, UDP-Glc => UDP-GlcA => UDP-GalA (M00999)
- GDP-Man biosynthesis, Fru-6P => GDP-Man (M01000)
